KBase model GCF_000024885.1: Nicotinate and nicotinamide metabolism
Organism: Sulfurospirillum deleyianum DSM 6946
9 reactions and 8 genes.
The model file names no subsystems; reactions are grouped by the subsystem or pathway that their identifiers have in BiGG, VMH, KEGG or MetaCyc, so a group may be only a fragment of its pathway.

1. N-Ribosylnicotinamide:orthophosphate ribosyltransferase, EC 2.4.2.1
   Phosphate + N-Ribosylnicotinamide <-> H+ + Nicotinamide + Ribose 1-phosphate  (cytosol)
   Genes: SDEL_RS09635
   KEGG R02294

2. Nicotinate D-ribonucleoside:orthophosphate ribosyltransferase, EC 2.4.2.1
   Phosphate + Nicotinate D-ribonucleoside <-> H+ + Niacin + Ribose 1-phosphate  (cytosol)
   Genes: SDEL_RS09635
   KEGG R02295

3. Nicotinate D-ribonucleotide:diphosphate phosphoribosyltransferase, EC 2.4.2.11
   PPi + Nicotinate ribonucleotide <-> PRPP + Niacin  (cytosol)
   Genes: SDEL_RS06115
   KEGG R01724

4. Nicotinate-nucleotide:pyrophosphate phosphoribosyltransferase (carboxylating), EC 2.4.2.19
   H+ + PRPP + Quinolinate -> CO2 + PPi + Nicotinate ribonucleotide  (cytosol)
   Genes: SDEL_RS01225
   KEGG R03348

5. ATP:nicotinamide-nucleotide adenylyltransferase, EC 2.7.7.1, 2.7.7.18
   ATP + Nicotinate ribonucleotide <-> PPi + Deamido-NAD  (cytosol)
   Genes: SDEL_RS02165
   KEGG R03005

6. deamido-NAD+:ammonia ligase (AMP-forming), EC 6.3.1.5, 6.3.5.1
   ATP + NH3 + Deamido-NAD -> NAD + PPi + AMP + 2 H+  (cytosol)
   Genes: SDEL_RS06830
   KEGG R00189

7. ATP:NAD+ 2'-phosphotransferase, EC 2.7.1.23
   ATP + NAD <-> NADP + ADP + H+  (cytosol)
   Genes: SDEL_RS03375
   KEGG R00104

8. L-aspartate:oxygen oxidoreductase, EC 1.4.3.16
   O2 + L-Aspartate -> H2O2 + H+ + Iminoaspartate  (cytosol)
   Genes: SDEL_RS03045
   KEGG R00481

9. glycerone phosphate:iminosuccinate alkyltransferase (cyclizing), EC 2.5.1.72
   Glycerone-phosphate + Iminoaspartate -> 2 H2O + Phosphate + Quinolinate  (cytosol)
   Genes: SDEL_RS01220
   KEGG R04292

Genes: SDEL_RS01220, SDEL_RS01225, SDEL_RS02165, SDEL_RS09635, SDEL_RS06115, SDEL_RS03375, SDEL_RS03045, SDEL_RS06830